model1 (rafaefarrukh/BSc_Thesis): Pentose phosphate pathway
Organism: an organism or community that the file does not name
12 reactions and 12 genes.
The model file names no subsystems; reactions are grouped by the subsystem or pathway that their identifiers have in BiGG, VMH, KEGG or MetaCyc, so a group may be only a fragment of its pathway.

1. 2-dehydro-3-deoxy-phosphogluconate aldolase (EDA), EC 4.1.2.14, 4.1.2.55
   2-Dehydro-3-deoxy-D-gluconate 6-phosphate → Glyceraldehyde 3-phosphate + Pyruvate  (cytosol)
   Genes: MPDKNC_00265 or MPDKNC_02265
   Rhea 17089, 17090; KEGG R05605; MetaNetX MNXR97897

2. Transaldolase (TALA), EC 2.2.1.2
   Glyceraldehyde 3-phosphate + Sedoheptulose 7-phosphate ⇌ D-Erythrose 4-phosphate + D-Fructose 6-phosphate  (cytosol)
   Genes: MPDKNC_04177
   Rhea 17053, 17054; KEGG R01827; MetaNetX MNXR104715

3. Sedoheptulose 1,7-bisphosphate D-glyceraldehyde-3-phosphate-lyase (FBA3), EC 4.1.2.13
   Sedoheptulose 1,7-bisphosphate ⇌ Dihydroxyacetone phosphate + D-Erythrose 4-phosphate  (cytosol)
   Genes: MPDKNC_04178
   Rhea 30167, 30168; KEGG R01829; MetaNetX MNXR99461

4. Transketolase (TKT2), EC 2.2.1.1
   D-Erythrose 4-phosphate + D-Xylulose 5-phosphate ⇌ D-Fructose 6-phosphate + Glyceraldehyde 3-phosphate  (cytosol)
   Genes: MPDKNC_02158
   Rhea 27626, 27627; KEGG R01830; MetaNetX MNXR104869

5. Transketolase (TKT1), EC 2.2.1.1
   Alpha-D-Ribose 5-phosphate + D-Xylulose 5-phosphate ⇌ Glyceraldehyde 3-phosphate + Sedoheptulose 7-phosphate  (cytosol)
   Genes: MPDKNC_02158
   MetaNetX MNXR104868

6. Glucose 6-phosphate dehydrogenase (G6PDH2r), EC 1.1.1.363, 1.1.1.49
   D-Glucose 6-phosphate + Nicotinamide adenine dinucleotide phosphate ⇌ 6-phospho-D-glucono-1,5-lactone + H+ + Nicotinamide adenine dinucleotide phosphate - reduced  (cytosol)
   Genes: MPDKNC_02812
   Rhea 15841, 15842; KEGG R00835; MetaNetX MNXR99907

7. 6-phosphogluconolactonase (PGL), EC 3.1.1.31
   6-phospho-D-glucono-1,5-lactone + H2O → 6-Phospho-D-gluconate + H+  (cytosol)
   Genes: MPDKNC_03402
   Rhea 12556, 12557; KEGG R02035; MetaNetX MNXR102539

8. Phosphogluconate dehydrogenase (GND), EC 1.1.1.351, 1.1.1.44
   6-Phospho-D-gluconate + Nicotinamide adenine dinucleotide phosphate → CO2 + Nicotinamide adenine dinucleotide phosphate - reduced + D-Ribulose 5-phosphate  (cytosol)
   Genes: MPDKNC_01775
   Rhea 10116, 10117; KEGG R01528; MetaNetX MNXR100389

9. Ribulose 5-phosphate 3-epimerase (RPE), EC 5.1.3.1
   D-Ribulose 5-phosphate ⇌ D-Xylulose 5-phosphate  (cytosol)
   Genes: MPDKNC_01988
   Rhea 13677, 13678; KEGG R01529; MetaNetX MNXR104083

10. Ribose-5-phosphate isomerase (RPI), EC 5.3.1.6
   Alpha-D-Ribose 5-phosphate ⇌ D-Ribulose 5-phosphate  (cytosol)
   Genes: MPDKNC_00388 or MPDKNC_04144
   MetaNetX MNXR104084

11. Glucose 6 phosphate isomerase (G6PI), EC 5.1.3.15, 5.3.1.9
   D-Glucose 6-phosphate ⇌ Beta D glucose 6 phosphate  (cytosol)
   Genes: MPDKNC_03422
   MetaNetX MNXR99909

12. Beta-D-Glucose-6-phosphate NADP+ 1-oxoreductase (G6PBDH), EC 1.1.1.363, 1.1.1.49
   Beta D glucose 6 phosphate + Nicotinamide adenine dinucleotide phosphate → 6-phospho-D-glucono-1,5-lactone + H+ + Nicotinamide adenine dinucleotide phosphate - reduced  (cytosol)
   Genes: MPDKNC_02812
   KEGG R02736; MetaNetX MNXR99903

Genes: MPDKNC_00265, MPDKNC_02265, MPDKNC_04178, MPDKNC_02812, MPDKNC_03422, MPDKNC_01775, MPDKNC_03402, MPDKNC_01988, MPDKNC_00388, MPDKNC_04144, MPDKNC_04177, MPDKNC_02158